AGORA2 Staphylococcus aureus M0221: Tyrosine metabolism
Organism: Staphylococcus aureus M0221
3 reactions and 4 genes.

1. prephenate dehydrogenase, EC 1.3.1.12
   NAD+ + Prephenate → 3-(4-hydroxyphenyl)pyruvate + CO2 + NADH  (cytosol)
   Genes: 1157016.3.2174_15.peg
   MetaNetX MNXR4402

2. Tyrosine Transaminase, EC 2.6.1.1, 2.6.1.5, 2.6.1.57, 2.6.1.9
   2-Oxoglutarate + L-tyrosine ⇌ 3-(4-hydroxyphenyl)pyruvate + L-glutamate  (cytosol)
   Genes: 1157016.3.101_21.peg or 1157016.3.1533_17.peg
   KEGG R00734; MetaNetX MNXR105000

3. PrephenateNADP+ oxidoreductase(decarboxylating), EC 1.3.1.13
   NADP+ + Prephenate → 3-(4-hydroxyphenyl)pyruvate + CO2 + NADPH  (cytosol)
   Genes: SY3_RS14935
   MetaNetX MNXR4403

Genes: 1157016.3.2174_15.peg, SY3_RS14935, 1157016.3.101_21.peg, 1157016.3.1533_17.peg